A KEGG organism pathway
Organism: Brevundimonas naejangsanensis (Prokaryotes > Bacteria > Alphaproteobacteria > Brevundimonas)
Genes are placed on KEGG's reference pathway by orthology. The organism may not use every step.

[Reaction sequence 1]
1. ADP => dADP. dADP + Thioredoxin disulfide + H2O <=> Thioredoxin + ADP (R02017, EC 1.17.4.1). Catalysed by ribonucleoside-diphosphate reductase alpha chain: DA69_06625, DA69_13715; ribonucleoside-diphosphate reductase beta chain: DA69_13730.
2. dADP <=> dATP. ATP + dADP <=> ADP + dATP (R01137, EC 2.7.4.6). Catalysed by nucleoside-diphosphate kinase: DA69_06690.
3. New starting compound: GDP => dGDP. dGDP + Thioredoxin disulfide + H2O <=> GDP + Thioredoxin (R02019, EC 1.17.4.1). Catalysed by ribonucleoside-diphosphate reductase alpha chain: DA69_06625, DA69_13715; ribonucleoside-diphosphate reductase beta chain: DA69_13730.
4. dGDP <=> dGTP. ATP + dGDP <=> ADP + dGTP (R01857, EC 2.7.4.6). Catalysed by nucleoside-diphosphate kinase: DA69_06690.
5. New starting compound: CDP => dCDP. dCDP + Thioredoxin disulfide + H2O <=> Thioredoxin + CDP (R02024, EC 1.17.4.1). Catalysed by ribonucleoside-diphosphate reductase alpha chain: DA69_06625, DA69_13715; ribonucleoside-diphosphate reductase beta chain: DA69_13730.
6. dCDP <=> dCTP. ATP + dCDP <=> ADP + dCTP (R02326, EC 2.7.4.6). Catalysed by nucleoside-diphosphate kinase: DA69_06690.
7. New starting compound: UDP <=> dUDP. dUDP + Thioredoxin disulfide + H2O <=> Thioredoxin + UDP (R02018, EC 1.17.4.1). Catalysed by ribonucleoside-diphosphate reductase alpha chain: DA69_06625, DA69_13715; ribonucleoside-diphosphate reductase beta chain: DA69_13730.
8. dUDP <=> dUTP. ATP + dUDP <=> ADP + dUTP (R02331, EC 2.7.4.6). Catalysed by nucleoside-diphosphate kinase: DA69_06690.

[Reaction sequence 2]
1. UDP <=> dUDP. Reaction R02018 (DA69_06625, DA69_13715, DA69_13730), as in step 7 of reaction sequence 1.
2. dUDP <=> dUTP. Reaction R02331 (DA69_06690), as in step 8 of reaction sequence 1.
3. dUTP => dUMP. dUTP + H2O <=> dUMP + Diphosphate (R02100, EC 3.6.1.23). Catalysed by dUTP diphosphatase: DA69_12725.
4. dUMP => dTMP. dUMP + 5,10-Methylenetetrahydrofolate <=> Dihydrofolate + dTMP (R02101, EC 2.1.1.45). Catalysed by thymidylate synthase: DA69_03300.
5. dTMP => dTDP. ATP + dTMP <=> ADP + dTDP (R02094, EC 2.7.4.9). Catalysed by dTMP kinase: DA69_04655.
6. dTDP <=> dTTP. ATP + dTDP <=> ADP + dTTP (R02093, EC 2.7.4.6). Catalysed by nucleoside-diphosphate kinase: DA69_06690.

[Reaction sequence 3]
1. IMP => Xanthosine 5'-phosphate. IMP + NAD+ + H2O <=> Xanthosine 5'-phosphate + NADH + H+ (R01130, EC 1.1.1.205). Catalysed by IMP dehydrogenase: DA69_02845.
2. Xanthosine 5'-phosphate => GMP. ATP + Xanthosine 5'-phosphate + Ammonia <=> AMP + Diphosphate + GMP (R01230, EC 6.3.5.2). Catalysed by GMP synthase (glutamine-hydrolysing): DA69_02865. Alternatively: ATP + Xanthosine 5'-phosphate + L-Glutamine + H2O <=> AMP + Diphosphate + GMP + L-Glutamate (R01231, EC 6.3.5.2). Catalysed by GMP synthase (glutamine-hydrolysing): DA69_02865.
3. GMP <=> GDP. ATP + GMP <=> ADP + GDP (R00332, EC 2.7.4.8). Catalysed by guanylate kinase: DA69_06775.
4. GDP <=> GTP. ATP + GDP <=> ADP + GTP (R00330, EC 2.7.4.6). Catalysed by nucleoside-diphosphate kinase: DA69_06690.

[Reaction sequence 4]
1. UMP <=> UDP. ATP + UMP <=> ADP + UDP (R00158, EC 2.7.4.22). Catalysed by uridylate kinase: DA69_03910.
2. UDP <=> UTP. ATP + UDP <=> ADP + UTP (R00156, EC 2.7.4.6). Catalysed by nucleoside-diphosphate kinase: DA69_06690.
3. UTP => CTP. ATP + UTP + Ammonia <=> ADP + Orthophosphate + CTP (R00571, EC 6.3.4.2). Catalysed by CTP synthase: DA69_04015. Alternatively: ATP + UTP + L-Glutamine + H2O <=> ADP + Orthophosphate + CTP + L-Glutamate (R00573, EC 6.3.4.2). Catalysed by CTP synthase: DA69_04015.
4. CTP <=> CDP. ATP + CDP <=> ADP + CTP (R00570, EC 2.7.4.6). Catalysed by nucleoside-diphosphate kinase: DA69_06690.

[Reaction sequence 5]
1. IMP => N6-(1,2-Dicarboxyethyl)-AMP. GTP + IMP + L-Aspartate <=> GDP + Orthophosphate + N6-(1,2-Dicarboxyethyl)-AMP (R01135, EC 6.3.4.4). Catalysed by adenylosuccinate synthase: DA69_01085.
2. N6-(1,2-Dicarboxyethyl)-AMP => AMP. N6-(1,2-Dicarboxyethyl)-AMP <=> Fumarate + AMP (R01083, EC 4.3.2.2). Catalysed by adenylosuccinate lyase: DA69_01255.
3. AMP <=> ADP. ATP + AMP <=> 2 ADP (R00127, EC 2.7.4.3). Catalysed by adenylate kinase: DA69_07450.
4. ADP <=> ATP. ATP + NDP <=> ADP + Nucleoside triphosphate (R00331, EC 2.7.4.6). Catalysed by nucleoside-diphosphate kinase: DA69_06690.

[Reaction sequence 6 (genes listed for only part of it)]
1. AMP => IMP. Reaction R00181. No gene is listed for this step.
2. IMP => Inosine. IMP + H2O <=> Inosine + Orthophosphate (R01126, EC 3.1.3.5). Catalysed by 5'/3'-nucleotidase: DA69_05240; 5'-nucleotidase / UDP-sugar diphosphatase: DA69_11650.
3. From the substrate of step 1: AMP => Adenosine. AMP + H2O <=> Adenosine + Orthophosphate (R00183, EC 3.1.3.5). Catalysed by 5'/3'-nucleotidase: DA69_05240; 5'-nucleotidase / UDP-sugar diphosphatase: DA69_11650.
4. Adenosine => Inosine. Adenosine + H2O <=> Inosine + Ammonia (R01560, EC 3.5.4.4). Catalysed by purine-nucleoside/S-methyl-5'-thioadenosine phosphorylase / adenosine deaminase: DA69_01740.
5. Inosine <=> Hypoxanthine. Inosine + Orthophosphate <=> Hypoxanthine + alpha-D-Ribose 1-phosphate (R01863, EC 2.4.2.1). Catalysed by purine-nucleoside/S-methyl-5'-thioadenosine phosphorylase / adenosine deaminase: DA69_01740.
6. Hypoxanthine => Xanthine. Reaction R01768 or R01769. No gene is listed for this step.
7. Xanthine => Urate. Reaction R02103 or R02107. No gene is listed for this step.

[Reaction sequence 7 (genes listed for only part of it)]
1. GMP => Guanosine. GMP + H2O <=> Guanosine + Orthophosphate (R01227, EC 3.1.3.5). Catalysed by 5'/3'-nucleotidase: DA69_05240; 5'-nucleotidase / UDP-sugar diphosphatase: DA69_11650.
2. Guanosine <=> Guanine. Guanosine + Orthophosphate <=> Guanine + alpha-D-Ribose 1-phosphate (R02147, EC 2.4.2.1). Catalysed by purine-nucleoside/S-methyl-5'-thioadenosine phosphorylase / adenosine deaminase: DA69_01740.
3. Guanine => Xanthine. Guanine + H2O <=> Xanthine + Ammonia (R01676, EC 3.5.4.3). Catalysed by guanine deaminase: DA69_06770.
4. Xanthine => Urate. Reaction R02103 or R02107. No gene is listed for this step.

[Further reactions]
* AMP => Adenine. AMP + H2O <=> Adenine + D-Ribose 5-phosphate (R00182, EC 3.2.2.4). Catalysed by AMP nucleosidase: DA69_13325.
* Adenine => Hypoxanthine. Adenine + H2O <=> Hypoxanthine + Ammonia (R01244, EC 3.5.4.2). Catalysed by adenine deaminase: DA69_08890.
* Hypoxanthine => IMP. IMP + Diphosphate <=> Hypoxanthine + 5-Phospho-alpha-D-ribose 1-diphosphate (R01132, EC 2.4.2.8). Catalysed by hypoxanthine phosphoribosyltransferase: DA69_13595.
* dGTP => Deoxyguanosine. dGTP + H2O <=> Deoxyguanosine + Triphosphate (R01856, EC 3.1.5.1). Catalysed by dGTPase: DA69_08985.
* dGMP => Deoxyguanosine. dGMP + H2O <=> Deoxyguanosine + Orthophosphate (R01968, EC 3.1.3.5, 3.1.3.89). Catalysed by 5'/3'-nucleotidase: DA69_05240; 5'-nucleotidase: DA69_07990; 5'-nucleotidase / UDP-sugar diphosphatase: DA69_11650.
* Guanine => GMP. GMP + Diphosphate <=> Guanine + 5-Phospho-alpha-D-ribose 1-diphosphate (R01229, EC 2.4.2.8). Catalysed by hypoxanthine phosphoribosyltransferase: DA69_13595.
* dGMP <=> dGDP. ATP + dGMP <=> ADP + dGDP (R02090, EC 2.7.4.8). Catalysed by guanylate kinase: DA69_06775.
* UMP => Uridine. UMP + H2O <=> Uridine + Orthophosphate (R00963, EC 3.1.3.5). Catalysed by 5'/3'-nucleotidase: DA69_05240; 5'-nucleotidase / UDP-sugar diphosphatase: DA69_11650.
* Uridine => UMP. ATP + Uridine <=> ADP + UMP (R00964, EC 2.7.1.48). Catalysed by uridine kinase: DA69_04860.
* Uridine => UMP. GTP + Uridine <=> GDP + UMP (R00968, EC 2.7.1.48). Catalysed by uridine kinase: DA69_04860.
* CMP => Cytidine. CMP + H2O <=> Cytidine + Orthophosphate (R00511, EC 3.1.3.5). Catalysed by 5'/3'-nucleotidase: DA69_05240; 5'-nucleotidase / UDP-sugar diphosphatase: DA69_11650.
* Cytidine => CMP. ATP + Cytidine <=> ADP + CMP (R00513, EC 2.7.1.48). Catalysed by uridine kinase: DA69_04860.
* CMP <=> CDP. ATP + CMP <=> ADP + CDP (R00512, EC 2.7.4.25). Catalysed by CMP/dCMP kinase: DA69_00730.
* Cytidine => CMP. GTP + Cytidine <=> GDP + CMP (R00517, EC 2.7.1.48). Catalysed by uridine kinase: DA69_04860.
* dUMP => dUDP. ATP + dUMP <=> ADP + dUDP (R02098, EC 2.7.4.9). Catalysed by dTMP kinase: DA69_04655.
* dUMP => Deoxyuridine. dUMP + H2O <=> Deoxyuridine + Orthophosphate (R02102, EC 3.1.3.5, 3.1.3.89). Catalysed by 5'/3'-nucleotidase: DA69_05240; 5'-nucleotidase: DA69_07990; 5'-nucleotidase / UDP-sugar diphosphatase: DA69_11650.
* dCMP => Deoxycytidine. dCMP + H2O <=> Deoxycytidine + Orthophosphate (R01664, EC 3.1.3.5, 3.1.3.89). Catalysed by 5'/3'-nucleotidase: DA69_05240; 5'-nucleotidase: DA69_07990; 5'-nucleotidase / UDP-sugar diphosphatase: DA69_11650.
* dCMP <=> dCDP. ATP + dCMP <=> ADP + dCDP (R01665, EC 2.7.4.25). Catalysed by CMP/dCMP kinase: DA69_00730.
* dCTP => dUTP. dCTP + H2O <=> dUTP + Ammonia (R02325, EC 3.5.4.13). Catalysed by dCTP deaminase: DA69_13435.
* dTMP => Thymidine. dTMP + H2O <=> Thymidine + Orthophosphate (R01569, EC 3.1.3.5, 3.1.3.89). Catalysed by 5'/3'-nucleotidase: DA69_05240; 5'-nucleotidase: DA69_07990; 5'-nucleotidase / UDP-sugar diphosphatase: DA69_11650.
* dTTP => dTMP. dTTP + H2O <=> dTMP + Diphosphate (R11323, EC 3.6.1.9, 3.6.1.-). Catalysed by nucleoside triphosphate diphosphatase: DA69_05870; nucleoside triphosphate pyrophosphatase: DA69_07850, DA69_12310.
* Adenosine <=> Adenine. Adenosine + Orthophosphate <=> Adenine + alpha-D-Ribose 1-phosphate (R01561, EC 2.4.2.1). Catalysed by purine-nucleoside/S-methyl-5'-thioadenosine phosphorylase / adenosine deaminase: DA69_01740.
* Xanthine => Xanthosine 5'-phosphate. Xanthosine 5'-phosphate + Diphosphate <=> Xanthine + 5-Phospho-alpha-D-ribose 1-diphosphate (R02142, EC 2.4.2.8). Catalysed by hypoxanthine phosphoribosyltransferase: DA69_13595.
* Xanthosine 5'-phosphate => Xanthosine. Xanthosine 5'-phosphate + H2O <=> Xanthosine + Orthophosphate (R02719, EC 3.1.3.5). Catalysed by 5'/3'-nucleotidase: DA69_05240; 5'-nucleotidase / UDP-sugar diphosphatase: DA69_11650.
* ATP => AMP. ATP + H2O <=> AMP + Diphosphate (R00087, EC 3.6.1.9). Catalysed by nucleoside triphosphate diphosphatase: DA69_05870.
* GTP => GMP. GTP + H2O <=> GMP + Diphosphate (R00426, EC 3.6.1.9). Catalysed by nucleoside triphosphate diphosphatase: DA69_05870.
* UTP => UMP. UTP + H2O <=> UMP + Diphosphate (R00662, EC 3.6.1.9, 3.6.1.-). Catalysed by nucleoside triphosphate diphosphatase: DA69_05870; nucleoside triphosphate pyrophosphatase: DA69_07850, DA69_12310.
* CTP => CMP. CTP + H2O <=> CMP + Diphosphate (R00515, EC 3.6.1.9, 3.6.1.-). Catalysed by nucleoside triphosphate diphosphatase: DA69_05870; nucleoside triphosphate pyrophosphatase: DA69_07850, DA69_12310.
* XTP => Xanthosine 5'-phosphate. XTP + H2O <=> Xanthosine 5'-phosphate + Diphosphate (R02720, EC 3.6.1.66). Catalysed by XTP/dITP diphosphohydrolase: DA69_12025.
* dIDP <=> dITP. ATP + dIDP <=> ADP + dITP (R03530, EC 2.7.4.6). Catalysed by nucleoside-diphosphate kinase: DA69_06690.
* dITP => 2'-Deoxyinosine 5'-phosphate. dITP + H2O <=> 2'-Deoxyinosine 5'-phosphate + Diphosphate (R03531, EC 3.6.1.66). Catalysed by XTP/dITP diphosphohydrolase: DA69_12025.
* 2'-Deoxyinosine 5'-phosphate => Deoxyinosine. 2'-Deoxyinosine 5'-phosphate + H2O <=> Deoxyinosine + Orthophosphate (R12958, EC 3.1.3.5, 3.1.3.89). Catalysed by 5'/3'-nucleotidase: DA69_05240; 5'-nucleotidase: DA69_07990; 5'-nucleotidase / UDP-sugar diphosphatase: DA69_11650.
* IDP <=> ITP. ATP + IDP <=> ADP + ITP (R00722, EC 2.7.4.6). Catalysed by nucleoside-diphosphate kinase: DA69_06690.
* dAMP <=> dADP. ATP + dAMP <=> ADP + dADP (R01547, EC 2.7.4.3). Catalysed by adenylate kinase: DA69_07450.
* dAMP => Deoxyadenosine. dAMP + H2O <=> Deoxyadenosine + Orthophosphate (R02088, EC 3.1.3.5, 3.1.3.89). Catalysed by 5'/3'-nucleotidase: DA69_05240; 5'-nucleotidase: DA69_07990; 5'-nucleotidase / UDP-sugar diphosphatase: DA69_11650.

The pathway described above: Nucleotide metabolism - Brevundimonas naejangsanensis
KEGG pathway bne01232
Class: Pathway map

[Modules complete in this genome]
* Adenine ribonucleotide biosynthesis, IMP => ADP,ATP (M00049)
* Guanine ribonucleotide biosynthesis, IMP => GDP,GTP (M00050)
* Pyrimidine ribonucleotide biosynthesis, UMP => UDP/UTP,CDP/CTP (M00052)
* Deoxyribonucleotide biosynthesis, ADP/GDP/CDP/UDP => dATP/dGTP/dCTP/dUTP (M00053)
* Pyrimidine deoxyribonucleotide biosynthesis, UDP => dTTP (M00938)
